Model Exported from COBRA Toolbox (computer-aided-biotech/iMN22HE): Nicotinate and nicotinamide metabolism
Organism: an organism or community that the file does not name
3 reactions and 2 genes.
The model file names no subsystems; reactions are grouped by the subsystem or pathway that their identifiers have in BiGG, VMH, KEGG or MetaCyc, so a group may be only a fragment of its pathway.

1. L-aspartate:NAD+ oxidoreductase (ASPO2), EC 1.4.1.21
   L-Aspartate + NAD+ → 2 H+ + Iminoaspartate + NADH  (cytosol)
   Genes: G_ANME2D_RS04995

2. L-aspartate:NADP+ oxidoreductase (deaminating) (ASPO2y), EC 1.4.1.21
   L-Aspartate + NADP+ → 2 H+ + Iminoaspartate + NADPH  (cytosol)
   Genes: G_ANME2D_RS04995
   Rhea 42444, 42445; KEGG R07407; MetaNetX MNXR96090

3. nicotinamidase (R01268), EC 3.5.1.19
   H2O + Nicotinamide ⇌ Nicotinate + Ammonium  (cytosol)
   Genes: G_ANME2D_RS05785

Genes: G_ANME2D_RS04995, G_ANME2D_RS05785